One subsystem of SRR9206226.asm1 (Gibbons-Lab/2021_microbiome_course_data), a genome-scale metabolic model of an organism or community that the file does not name: 3 reactions and 1 gene.
The model file names no subsystems; reactions are grouped by the subsystem or pathway that their identifiers have in BiGG, VMH, KEGG or MetaCyc, so a group may be only a fragment of its pathway.

1. Dihydropyrimidinase (5,6-dihydrouracil), EC 3.5.2.2
   5,6-dihydrouracil + H2O => N-Carbamoyl-beta-alanine + H+  (cytosol)

2. B-ureidopropionase, EC 3.5.1.6
   N-Carbamoyl-beta-alanine + H2O + 2 H+ => Beta-Alanine + CO2 + Ammonium  (cytosol)
   Genes: k141_14_345

3. Dihydrouracil dehydrogenase (NADP), EC 1.3.1.2
   5,6-dihydrouracil + Nicotinamide adenine dinucleotide phosphate <=> H+ + Nicotinamide adenine dinucleotide phosphate - reduced + Uracil  (cytosol)

Subsystem: Pyrimidine catabolism